A KEGG organism pathway
Organism: Shigella flexneri 301 (serotype 2a) (Prokaryotes > Bacteria > Enterobacteria > Shigella) (part 5 of 9)
Derived from the reference map by orthology, which does not show that the pathway is active here.

Reaction sequence 61
Step 3: dTDP-4-oxo-6-deoxy-D-glucose <=> dTDP-4-amino-4,6-dideoxy-D-galactose. dTDP-4-amino-4,6-dideoxy-D-galactose + 2-Oxoglutarate <=> dTDP-4-oxo-6-deoxy-D-glucose + L-Glutamate (R04438, EC 2.6.1.59). Catalysed by dTDP-4-amino-4,6-dideoxygalactose transaminase: wecE (SF3865).
Step 4: dTDP-4-amino-4,6-dideoxy-D-galactose <=> dTDP-4-acetamido-4,6-dideoxy-alpha-D-galactose. Acetyl-CoA + dTDP-4-amino-4,6-dideoxy-D-galactose <=> CoA + dTDP-4-acetamido-4,6-dideoxy-alpha-D-galactose (R10142, EC 2.3.1.210). Catalysed by dTDP-4-amino-4,6-dideoxy-D-galactose acyltransferase: wecD (SF3864).

Reaction sequence 62
Step 1: 3-Phospho-D-glycerate <=> 3-Phosphonooxypyruvate. 3-Phospho-D-glycerate + NAD+ <=> 3-Phosphonooxypyruvate + NADH + H+ (R01513, EC 1.1.1.95). Catalysed by D-3-phosphoglycerate dehydrogenase / 2-oxoglutarate reductase: serA (SF2898).
Step 2: 3-Phosphonooxypyruvate <=> O-Phospho-L-serine. O-Phospho-L-serine + 2-Oxoglutarate <=> 3-Phosphonooxypyruvate + L-Glutamate (R04173, EC 2.6.1.52). Catalysed by phosphoserine aminotransferase: serC.
Step 3: O-Phospho-L-serine <=> L-Serine. O-Phospho-L-serine + H2O <=> L-Serine + Orthophosphate (R00582, EC 3.1.3.3). Catalysed by phosphoserine phosphatase: serB (SF4420).

Reaction sequence 63
Step 1: Chorismate <=> Prephenate (R01715, EC 5.4.99.5). Catalysed by chorismate mutase / prephenate dehydratase: pheA (SF2659); chorismate mutase / prephenate dehydrogenase: tyrA (SF2660).
Step 2: Prephenate <=> Phenylpyruvate. Prephenate <=> Phenylpyruvate + H2O + CO2 (R01373, EC 4.2.1.51). Catalysed by chorismate mutase / prephenate dehydratase: pheA.
Step 3: Phenylpyruvate <=> L-Phenylalanine. L-Phenylalanine + 2-Oxoglutarate <=> Phenylpyruvate + L-Glutamate (R00694, EC 2.6.1.1, 2.6.1.57, 2.6.1.9). Catalysed by aspartate aminotransferase: aspC (SF0925); histidinol-phosphate aminotransferase: hisC; aromatic-amino-acid transaminase: tyrB (SF4151).

Reaction sequence 64
Step 1: Chorismate <=> Prephenate. Reaction R01715 (pheA, tyrA), as in step 1 of reaction sequence 63.
Step 2: Prephenate <=> 3-(4-Hydroxyphenyl)pyruvate. Prephenate + NAD+ <=> 3-(4-Hydroxyphenyl)pyruvate + CO2 + NADH + H+ (R01728, EC 1.3.1.12). Catalysed by chorismate mutase / prephenate dehydrogenase: tyrA.
Step 3: 3-(4-Hydroxyphenyl)pyruvate <=> L-Tyrosine. L-Tyrosine + 2-Oxoglutarate <=> 3-(4-Hydroxyphenyl)pyruvate + L-Glutamate (R00734, EC 2.6.1.1, 2.6.1.57, 2.6.1.9). Catalysed by aspartate aminotransferase: aspC; histidinol-phosphate aminotransferase: hisC; aromatic-amino-acid transaminase: tyrB.

Reaction sequence 65
Step 1: L-Glutamate <=> L-Glutamyl 5-phosphate. ATP + L-Glutamate <=> ADP + L-Glutamyl 5-phosphate (R00239, EC 2.7.2.11). Catalysed by glutamate 5-kinase: proB (SF0292).
Step 2: L-Glutamyl 5-phosphate <=> L-Glutamate 5-semialdehyde. L-Glutamate 5-semialdehyde + Orthophosphate + NADP+ <=> L-Glutamyl 5-phosphate + NADPH + H+ (R03313, EC 1.2.1.41). Catalysed by glutamate-5-semialdehyde dehydrogenase: proA (SF0293).
Step 3: L-Glutamate 5-semialdehyde <=> (S)-1-Pyrroline-5-carboxylate. L-Glutamate 5-semialdehyde <=> (S)-1-Pyrroline-5-carboxylate + H2O (R03314). Non-enzymatic.
Step 4: (S)-1-Pyrroline-5-carboxylate <=> L-Proline. L-Proline + NADP+ <=> (S)-1-Pyrroline-5-carboxylate + NADPH + H+ (R01251, EC 1.5.1.2). Catalysed by pyrroline-5-carboxylate reductase: proC (SF0322).

Reaction sequence 66
Step 1: Phosphatidate <=> CDP-diacylglycerol. CTP + Phosphatidate <=> Diphosphate + CDP-diacylglycerol (R01799, EC 2.7.7.41). Catalysed by phosphatidate cytidylyltransferase: cdsA (SF0165).
Step 2: CDP-diacylglycerol <=> Phosphatidylserine. CDP-diacylglycerol + L-Serine <=> CMP + Phosphatidylserine (R01800, EC 2.7.8.8). Catalysed by CDP-diacylglycerol---serine O-phosphatidyltransferase: pssA (SF2647).
Step 3: Phosphatidylserine <=> Phosphatidylethanolamine. Phosphatidylserine <=> Phosphatidylethanolamine + CO2 (R02055, EC 4.1.1.65). Catalysed by phosphatidylserine decarboxylase: psd (SF4318).

Reaction sequence 67
Step 1: Carbamoyl phosphate + L-Ornithine <=> L-Citrulline. Carbamoyl phosphate + L-Ornithine <=> Orthophosphate + L-Citrulline (R01398, EC 2.1.3.3). Catalysed by ornithine carbamoyltransferase: argI (SF4235).
Step 2: L-Citrulline + L-Aspartate <=> N-(L-Arginino)succinate. ATP + L-Citrulline + L-Aspartate <=> AMP + Diphosphate + N-(L-Arginino)succinate (R01954, EC 6.3.4.5). Catalysed by argininosuccinate synthase: argG (SF3213).
Step 3: N-(L-Arginino)succinate <=> L-Arginine + Fumarate. N-(L-Arginino)succinate <=> Fumarate + L-Arginine (R01086, EC 4.3.2.1). Catalysed by argininosuccinate lyase: argH (SF4037).

Reaction sequence 68
Step 1: 6-Sulfo-beta-D-quinovose <=> 6-Deoxy-6-sulfo-D-fructose (R10765, EC 5.3.1.31). Catalysed by sulfoquinovose isomerase: yihS (SF3952).
Step 2: 6-Deoxy-6-sulfo-D-fructose <=> 6-Deoxy-6-sulfo-D-fructose 1-phosphate. ATP + 6-Deoxy-6-sulfo-D-fructose <=> ADP + 6-Deoxy-6-sulfo-D-fructose 1-phosphate (R10970, EC 2.7.1.184). Catalysed by sulfofructose kinase: yihV (SF3955).
Step 3: 6-Deoxy-6-sulfo-D-fructose 1-phosphate <=> (2S)-3-Sulfolactaldehyde. 6-Deoxy-6-sulfo-D-fructose 1-phosphate <=> Glycerone phosphate + (2S)-3-Sulfolactaldehyde (R10760, EC 4.1.2.57). Catalysed by sulfofructosephosphate aldolase: yihT (SF3953).
Step 4: (2S)-3-Sulfolactaldehyde <=> (2S)-2,3-Dihydroxypropane-1-sulfonate. (2S)-2,3-Dihydroxypropane-1-sulfonate + NAD+ <=> (2S)-3-Sulfolactaldehyde + NADH + H+ (R10719, EC 1.1.1.373). Catalysed by 4-hydroxybutyrate dehydrogenase / sulfolactaldehyde 3-reductase: yihU (SF3954).

Reaction sequence 69
Step 1: D-Fructose 6-phosphate <=> D-Mannose 6-phosphate. D-Mannose 6-phosphate <=> D-Fructose 6-phosphate (R00772, EC 5.3.1.8). Catalysed by mannose-6-phosphate isomerase: manA (SF1636).
Step 2: D-Mannose 6-phosphate <=> D-Mannose 1-phosphate (R01818, EC 5.4.2.8). Catalysed by phosphomannomutase: cpsG (SF2111).
Step 3: D-Mannose 1-phosphate <=> GDP-mannose. GTP + D-Mannose 1-phosphate <=> Diphosphate + GDP-mannose (R00885, EC 2.7.7.13). Catalysed by mannose-1-phosphate guanylyltransferase: cpsB (SF2112).

Reaction sequence 70
Step 1: L-Serine <=> O-Acetyl-L-serine. L-Serine + Acetyl-CoA <=> O-Acetyl-L-serine + CoA (R00586, EC 2.3.1.30). Catalysed by serine O-acetyltransferase: cysE (SF3646).
Step 2: O-Acetyl-L-serine + Hydrogen sulfide <=> L-Cysteine. O-Acetyl-L-serine + Hydrogen sulfide <=> L-Cysteine + Acetate (R00897, EC 2.5.1.47). Catalysed by cysteine synthase: cysK (SF2469).

Reaction sequence 71 (genes listed for only part of it)
Step 1: Dimethylallyl diphosphate + Isopentenyl diphosphate <=> Geranyl diphosphate. Dimethylallyl diphosphate + Isopentenyl diphosphate <=> Diphosphate + Geranyl diphosphate (R01658, EC 2.5.1.1). Catalysed by farnesyl diphosphate synthase: ispA (SF0358).
Step 2: Geranyl diphosphate + Isopentenyl diphosphate <=> trans,trans-Farnesyl diphosphate. Geranyl diphosphate + Isopentenyl diphosphate <=> Diphosphate + trans,trans-Farnesyl diphosphate (R02003, EC 2.5.1.10). Catalysed by farnesyl diphosphate synthase: ispA.
Step 3: trans,trans-Farnesyl diphosphate + Isopentenyl diphosphate <=> Geranylgeranyl diphosphate. Reaction R02061. No gene is listed for this step.

Reaction sequence 72
Step 1: Acetyl-CoA <=> Acetyl phosphate. Acetyl-CoA + Orthophosphate <=> CoA + Acetyl phosphate (R00230, EC 2.3.1.8). Catalysed by phosphate acetyltransferase: pta (SF2373).
Step 2: Acetyl phosphate <=> Acetate. ATP + Acetate <=> ADP + Acetyl phosphate (R00315, EC 2.7.2.1). Catalysed by acetate kinase: ackA (SF2372).

Reaction sequence 73
Step 1: Starch <=> D-Glucose 1-phosphate. Starch + Orthophosphate <=> Amylose + D-Glucose 1-phosphate (R02111, EC 2.4.1.1). Catalysed by glycogen phosphorylase: malP (SF3440), glgP (SF3451); 4-alpha-glucanotransferase: malQ (SF3439); glycogen debranching enzyme: glgX (SF3454).
Step 2: D-Glucose 1-phosphate <=> D-Glucose 6-phosphate (R08639, EC 5.4.2.2). Catalysed by phosphoglucomutase: pgm (SF0605).

Reaction sequence 74
Step 1: GDP-mannose <=> GDP-4-dehydro-6-deoxy-D-mannose. GDP-mannose <=> GDP-4-dehydro-6-deoxy-D-mannose + H2O (R00888, EC 4.2.1.47). Catalysed by GDPmannose 4,6-dehydratase: gmd (SF2116).
Step 2: GDP-4-dehydro-6-deoxy-D-mannose <=> GDP-L-fucose. GDP-L-fucose + NADP+ <=> GDP-4-dehydro-6-deoxy-D-mannose + NADPH + H+ (R05692, EC 1.1.1.271). Catalysed by GDP-L-fucose synthase: wcaG (SF2115).

Reaction sequence 75
Step 1: UDP-N-acetyl-alpha-D-glucosamine <=> UDP-N-acetyl-D-mannosamine (R00420, EC 5.1.3.14). Catalysed by UDP-N-acetylglucosamine 2-epimerase (non-hydrolysing): wecB (SF3860).
Step 2: UDP-N-acetyl-D-mannosamine <=> UDP-N-acetyl-D-mannosaminouronate. UDP-N-acetyl-D-mannosamine + 2 NAD+ + H2O <=> UDP-N-acetyl-D-mannosaminouronate + 2 NADH + 2 H+ (R03317, EC 1.1.1.336). Catalysed by UDP-N-acetyl-D-mannosaminuronic acid dehydrogenase: wecC (SF3861).

Reaction sequence 76 (genes listed for only part of it)
Step 1: CO2 + D-Ribulose 1,5-bisphosphate <=> 3-Phospho-D-glycerate. Reaction R00024. No gene is listed for this step.
Step 2: 3-Phospho-D-glycerate <=> 3-Phospho-D-glyceroyl phosphate. Reaction R01512 (pgk), as in step 7 of reaction sequence 11.
Step 3: 3-Phospho-D-glyceroyl phosphate <=> D-Glyceraldehyde 3-phosphate. Reaction R01061 (gapA, SF1795, gapC), as in step 6 of reaction sequence 11.
Step 4: D-Glyceraldehyde 3-phosphate <=> Glycerone phosphate. Reaction R01015 (tpiA), as in step 5 of reaction sequence 11.
Step 5: D-Glyceraldehyde 3-phosphate + Glycerone phosphate <=> D-Fructose 1,6-bisphosphate. Reaction R01068 (fba, SF2159), as in step 4 of reaction sequence 11.
Step 6: D-Fructose 1,6-bisphosphate <=> D-Fructose 6-phosphate. Reaction R00762 (glpX, fbp), as in step 8 of reaction sequence 19.
Step 7: D-Fructose 6-phosphate + D-Glyceraldehyde 3-phosphate <=> D-Erythrose 4-phosphate + D-Xylulose 5-phosphate. Reaction R01067 (tktB, tktA), as in step 8 of reaction sequence 5.
Step 8: D-Erythrose 4-phosphate + Glycerone phosphate <=> Sedoheptulose 1,7-bisphosphate. Sedoheptulose 1,7-bisphosphate <=> Glycerone phosphate + D-Erythrose 4-phosphate (R01829, EC 4.1.2.13). Catalysed by fructose-bisphosphate aldolase, class II: fba; fructose-bisphosphate aldolase, class I: SF2159.
Step 9: From the product of step 7: D-Erythrose 4-phosphate + D-Fructose 6-phosphate <=> Sedoheptulose 7-phosphate + D-Glyceraldehyde 3-phosphate. Reaction R08575 (talB, talA), as in step 7 of reaction sequence 5.
Step 10: From the product of step 8: Sedoheptulose 1,7-bisphosphate <=> Sedoheptulose 7-phosphate. Reaction R01845. No gene is listed for this step.
Step 11: Sedoheptulose 7-phosphate + D-Glyceraldehyde 3-phosphate <=> D-Ribose 5-phosphate + D-Xylulose 5-phosphate. Reaction R01641 (tktB, tktA), as in step 6 of reaction sequence 5.
Step 12: D-Ribose 5-phosphate <=> D-Ribulose 5-phosphate. Reaction R01056 (rpiA), as in step 5 of reaction sequence 5.
Step 13: From the product of step 11: D-Xylulose 5-phosphate <=> D-Ribulose 5-phosphate. Reaction R01529 (rpe), as in step 4 of reaction sequence 5.
Step 14: D-Ribulose 5-phosphate <=> D-Ribulose 1,5-bisphosphate. ATP + D-Ribulose 5-phosphate <=> ADP + D-Ribulose 1,5-bisphosphate (R01523, EC 2.7.1.19). Catalysed by phosphoribulokinase: prkB (SF3374).

Reaction sequence 77 (genes listed for only part of it)
Step 1: Acetyl-CoA <=> Pyruvate. Reaction R01196 (ydbK), as in the alternative to steps 1-3 of reaction sequence 55. Alternatively: Reaction R10866 (ydbK), as in the alternative to steps 1-3 of reaction sequence 55.
Step 2: Pyruvate <=> Phosphoenolpyruvate. ATP + Pyruvate + H2O <=> AMP + Phosphoenolpyruvate + Orthophosphate (R00199, EC 2.7.9.2). Catalysed by pyruvate, water dikinase: ppsA (SF1528).
Step 3: Phosphoenolpyruvate <=> Oxaloacetate. Orthophosphate + Oxaloacetate <=> H2O + Phosphoenolpyruvate + CO2 (R00345, EC 4.1.1.31). Catalysed by phosphoenolpyruvate carboxylase: ppc (SF4033).
Step 4: Oxaloacetate <=> (S)-Malate. Reaction R00342 (mdh), as in step 10 of reaction sequence 6.
Step 5: (S)-Malate <=> Fumarate. Reaction R01082 (SF1703, fumA, fumB, fumC, yggD), as in step 9 of reaction sequence 6.
Step 6: Fumarate <=> Succinate. Reaction R02164 (sdhA, sdhB, sdhC, sdhD, frdA, frdB, frdC, frdD), as in step 8 of reaction sequence 6.
Step 7: Succinate <=> Succinyl-CoA. Reaction R00405 (sucD, sucC), as in step 7 of reaction sequence 6.
Step 8: Succinyl-CoA <=> 2-Oxoglutarate. Reaction R01197. No gene is listed for this step.
Step 9: 2-Oxoglutarate <=> Isocitrate. Reaction R00267 (icdA), as in step 3 of reaction sequence 6.
Step 10: Isocitrate <=> cis-Aconitate. Reaction R01900 (acnB, acnA), as in step 2 of reaction sequence 6.
Step 11: cis-Aconitate <=> Citrate. Reaction R01325 (acnB, acnA), as in step 2 of reaction sequence 6.
Step 12: Citrate <=> (3S)-Citryl-CoA. Reaction R01322. No gene is listed for this step.
Step 13: (3S)-Citryl-CoA <=> Oxaloacetate + Acetyl-CoA. Reaction R00354. No gene is listed for this step.

Reaction sequence 78 (genes listed for only part of it)
Step 1: L-Aspartate <=> 4-Phospho-L-aspartate. Reaction R00480 (lysC, thrA, metL), as in step 1 of reaction sequence 12.
Step 2: 4-Phospho-L-aspartate <=> L-Aspartate 4-semialdehyde. Reaction R02291 (asd), as in step 2 of reaction sequence 12.
Step 3: L-Aspartate 4-semialdehyde <=> L-Homoserine. Reaction R01773 (thrA, metL), as in step 3 of reaction sequence 29. Alternatively: Reaction R01775 (thrA, metL), as in step 3 of reaction sequence 29.
Step 4: L-Homoserine <=> O-Succinyl-L-homoserine. Reaction R01777. No gene is listed for this step.
Step 5: O-Succinyl-L-homoserine <=> L-Cystathionine. O-Succinyl-L-homoserine + L-Cysteine <=> L-Cystathionine + Succinate (R03260, EC 2.5.1.48). Catalysed by cystathionine gamma-synthase: metB (SF4017).
Step 6: From the product of step 3: L-Homoserine <=> O-Phospho-L-homoserine. Reaction R01771 (thrB), as in step 4 of reaction sequence 29.
Step 7: O-Phospho-L-homoserine <=> L-Cystathionine. Reaction R13363. No gene is listed for this step.
Step 8: L-Cystathionine <=> L-Homocysteine. L-Cystathionine + H2O <=> L-Homocysteine + Ammonia + Pyruvate (R01286, EC 4.4.1.13). Catalysed by cysteine-S-conjugate beta-lyase: metC (SF3053); cysteine-S-conjugate beta-lyase: malY (SF1647).
Step 9: L-Homocysteine <=> L-Methionine. 5-Methyltetrahydrofolate + L-Homocysteine <=> Tetrahydrofolate + L-Methionine (R00946, EC 2.1.1.13). Catalysed by 5-methyltetrahydrofolate--homocysteine methyltransferase: metH (SF4085). Alternatively: 5-Methyltetrahydropteroyltri-L-glutamate + L-Homocysteine <=> Tetrahydropteroyltri-L-glutamate + L-Methionine (R04405, EC 2.1.1.14). Catalysed by 5-methyltetrahydropteroyltriglutamate--homocysteine methyltransferase: metE (SF3907).

Reaction sequence 79 (genes listed for only part of it)
Step 1: Sulfur-carrier protein <=> Adenylyl-[sulfur-carrier protein]. Sulfur-carrier protein + ATP <=> Adenylyl-[sulfur-carrier protein] + Diphosphate (R07459, EC 2.7.7.73). Catalysed by sulfur carrier protein ThiS adenylyltransferase: thiF (SF4064).
Step 2: Adenylyl-[sulfur-carrier protein] <=> Thiocarboxy-[sulfur-carrier protein]. Reaction R07461. No gene is listed for this step.
Step 3: New starting compound: L-Tyrosine <=> Iminoglycine. L-Tyrosine + S-Adenosyl-L-methionine + Reduced acceptor <=> Iminoglycine + 4-Cresol + 5'-Deoxyadenosine + L-Methionine + Acceptor (R10246, EC 4.1.99.19). Catalysed by 2-iminoacetate synthase: thiH (SF4062).
Step 4: 1-Deoxy-D-xylulose 5-phosphate + Iminoglycine + Thiocarboxy-[sulfur-carrier protein] <=> 2-[(2R,5Z)-2-Carboxy-4-methylthiazol-5(2H)-ylidene]ethyl phosphate. 1-Deoxy-D-xylulose 5-phosphate + Iminoglycine + Thiocarboxy-[sulfur-carrier protein] <=> 2-[(2R,5Z)-2-Carboxy-4-methylthiazol-5(2H)-ylidene]ethyl phosphate + Sulfur-carrier protein + 2 H2O (R10247, EC 2.8.1.10). Catalysed by thiazole synthase: thiG (SF4063).
Step 5: 2-[(2R,5Z)-2-Carboxy-4-methylthiazol-5(2H)-ylidene]ethyl phosphate <=> 2-(2-Carboxy-4-methylthiazol-5-yl)ethyl phosphate. Reaction R09977. No gene is listed for this step.
Step 6: New starting compound: Aminoimidazole ribotide <=> 4-Amino-2-methyl-5-(phosphooxymethyl)pyrimidine. Aminoimidazole ribotide + S-Adenosyl-L-methionine <=> 4-Amino-2-methyl-5-(phosphooxymethyl)pyrimidine + 5'-Deoxyadenosine + L-Methionine + Formate + CO (R03472, EC 4.1.99.17). Catalysed by phosphomethylpyrimidine synthase: thiC (SF4066).
Step 7: 4-Amino-2-methyl-5-(phosphooxymethyl)pyrimidine <=> 4-Amino-5-hydroxymethyl-2-methylpyrimidine diphosphate. Reaction R04509 (thiD), as in step 3 of reaction sequence 60.
Step 8: 4-Amino-5-hydroxymethyl-2-methylpyrimidine diphosphate + 2-(2-Carboxy-4-methylthiazol-5-yl)ethyl phosphate <=> Thiamin monophosphate. 4-Amino-5-hydroxymethyl-2-methylpyrimidine diphosphate + 2-(2-Carboxy-4-methylthiazol-5-yl)ethyl phosphate <=> Thiamin monophosphate + Diphosphate + CO2 (R10712, EC 2.5.1.3). Catalysed by thiamine-phosphate pyrophosphorylase: thiE.
Step 9: Thiamin monophosphate <=> Thiamin diphosphate. ATP + Thiamin monophosphate <=> ADP + Thiamin diphosphate (R00617, EC 2.7.4.16). Catalysed by thiamine-monophosphate kinase: thiL (SF0354).

Reaction sequence 80 (genes listed for only part of it)
Step 1: Cob(II)yrinate a,c diamide <=> Adenosyl cobyrinate a,c diamide. 2 ATP + 2 Cob(II)yrinate a,c diamide + [Reduced NADPH---hemoprotein reductase] <=> 2 Triphosphate + 2 Adenosyl cobyrinate a,c diamide + [Oxidized NADPH---hemoprotein reductase] (R12184, EC 2.5.1.17). Catalysed by cob(I)alamin adenosyltransferase: btuR (SF1272).
Step 2: Adenosyl cobyrinate a,c diamide <=> Adenosyl cobyrinate hexaamide. Reaction R05225. No gene is listed for this step.
Step 3: Adenosyl cobyrinate hexaamide <=> Adenosyl cobinamide. Reaction R07302. No gene is listed for this step.
Step 4: Adenosyl cobinamide <=> Adenosyl cobinamide phosphate. Adenosyl cobinamide + ATP <=> Adenosyl cobinamide phosphate + ADP (R05221, EC 2.7.1.156). Catalysed by adenosylcobinamide kinase / adenosylcobinamide-phosphate guanylyltransferase: cobU (SF2061). Alternatively: Adenosyl cobinamide + GTP <=> Adenosyl cobinamide phosphate + GDP (R06558, EC 2.7.1.156). Catalysed by adenosylcobinamide kinase / adenosylcobinamide-phosphate guanylyltransferase: cobU.
Step 5: Adenosyl cobinamide phosphate <=> Adenosine-GDP-cobinamide. Adenosyl cobinamide phosphate + GTP <=> Adenosine-GDP-cobinamide + Diphosphate (R05222, EC 2.7.7.62). Catalysed by adenosylcobinamide kinase / adenosylcobinamide-phosphate guanylyltransferase: cobU.
Step 6: New starting compound: Dimethylbenzimidazole <=> N1-(5-Phospho-alpha-D-ribosyl)-5,6-dimethylbenzimidazole. Nicotinate D-ribonucleotide + Dimethylbenzimidazole <=> Nicotinate + N1-(5-Phospho-alpha-D-ribosyl)-5,6-dimethylbenzimidazole + H+ (R04148, EC 2.4.2.21). Catalysed by nicotinate-nucleotide--dimethylbenzimidazole phosphoribosyltransferase: cobT (SF2059).
Step 7: N1-(5-Phospho-alpha-D-ribosyl)-5,6-dimethylbenzimidazole <=> alpha-Ribazole. N1-(5-Phospho-alpha-D-ribosyl)-5,6-dimethylbenzimidazole + H2O <=> alpha-Ribazole + Orthophosphate (R04594, EC 3.1.3.73). Catalysed by alpha-ribazole phosphatase: phpB (SF0643).
Step 8: Adenosine-GDP-cobinamide + alpha-Ribazole <=> Cobamide coenzyme. Cobamide coenzyme + GMP <=> Adenosine-GDP-cobinamide + alpha-Ribazole (R05223, EC 2.7.8.26). Catalysed by adenosylcobinamide-GDP ribazoletransferase: cobS (SF2060).

Reaction sequence 81 (genes listed for only part of it)
Step 1: L-Lysine <=> Cadaverine. L-Lysine <=> Cadaverine + CO2 (R00462, EC 4.1.1.18). Catalysed by lysine decarboxylase: ldcC (SF0176).
Step 2: Cadaverine <=> 5-Aminopentanal. Cadaverine + 2-Oxoglutarate <=> 5-Aminopentanal + L-Glutamate (R12214, EC 2.6.1.82). Catalysed by putrescine aminotransferase: ygjG (SF3114).
Step 3: 5-Aminopentanal <=> 5-Aminopentanoate. 5-Aminopentanal + NAD+ + H2O <=> 5-Aminopentanoate + NADH + H+ (R12215, EC 1.2.1.19). Catalysed by aminobutyraldehyde dehydrogenase: SF1774.
Step 4: 5-Aminopentanoate <=> 5-Oxopentanoate. 5-Aminopentanoate + 2-Oxoglutarate <=> 5-Oxopentanoate + L-Glutamate (R02274, EC 2.6.1.48). Catalysed by 4-aminobutyrate aminotransferase / (S)-3-amino-2-methylpropionate transaminase / 5-aminovalerate transaminase: gabT (SF2689).
Step 5: 5-Oxopentanoate <=> Glutarate. Reaction R02401. No gene is listed for this step.
Step 6: Glutarate + 2-Oxoglutarate <=> (S)-2-Hydroxyglutarate + Succinate. Glutarate + 2-Oxoglutarate + Oxygen <=> (S)-2-Hydroxyglutarate + Succinate + CO2 (R12216, EC 1.14.11.64). Catalysed by glutarate dioxygenase: SF2686.
Step 7: (S)-2-Hydroxyglutarate <=> 2-Oxoglutarate. (S)-2-Hydroxyglutarate + Quinone <=> 2-Oxoglutarate + Hydroquinone (R12217, EC 1.1.5.13). Catalysed by (S)-2-hydroxyglutarate dehydrogenase: ygaF (SF2687).

Reaction sequence 82 (genes listed for only part of it)
Step 1: Oxaloacetate + Propanoyl-CoA <=> 2-Methylcitrate. Reaction R00931. No gene is listed for this step.
Step 2: 2-Methylcitrate <=> 2-Methyl-trans-aconitate. Reaction R11263. No gene is listed for this step.
Step 3: 2-Methyl-trans-aconitate <=> (Z)-But-2-ene-1,2,3-tricarboxylate. Reaction R11264. No gene is listed for this step.
Step 4: (Z)-But-2-ene-1,2,3-tricarboxylate <=> (2S,3R)-3-Hydroxybutane-1,2,3-tricarboxylate. (2S,3R)-3-Hydroxybutane-1,2,3-tricarboxylate <=> (Z)-But-2-ene-1,2,3-tricarboxylate + H2O (R04425, EC 4.2.1.99). Catalysed by aconitate hydratase 2 / 2-methylisocitrate dehydratase: acnB; aconitate hydratase A / 2-methylisocitrate dehydratase: acnA.
Step 5: (2S,3R)-3-Hydroxybutane-1,2,3-tricarboxylate <=> Succinate. (2S,3R)-3-Hydroxybutane-1,2,3-tricarboxylate <=> Pyruvate + Succinate (R00409, EC 4.1.3.30). Catalysed by isocitrate/methylisocitrate lyase: aceA.
Step 6: Succinate <=> Fumarate. Reaction R02164 (sdhA, sdhB, sdhC, sdhD, frdA, frdB, frdC, frdD), as in step 8 of reaction sequence 6.
Step 7: Fumarate <=> (S)-Malate. Reaction R01082 (SF1703, fumA, fumB, fumC, yggD), as in step 9 of reaction sequence 6.
Step 8: (S)-Malate <=> Oxaloacetate. Reaction R00342 (mdh), as in step 10 of reaction sequence 6.

Reaction sequence 83 (genes listed for only part of it)
Step 1: L-Aspartate <=> Iminoaspartate. Reaction R00481 or R07410 or R07407. No gene is listed for this step.
Step 2: Iminoaspartate <=> Quinolinate. Quinolinate + 2 H2O + Orthophosphate <=> Iminoaspartate + Glycerone phosphate (R04292, EC 2.5.1.72). Catalysed by quinolinate synthase: nadA (SF0554).
Step 3: Quinolinate <=> Nicotinate D-ribonucleotide. Nicotinate D-ribonucleotide + Diphosphate + CO2 <=> Quinolinate + 5-Phospho-alpha-D-ribose 1-diphosphate (R03348, EC 2.4.2.19). Catalysed by nicotinate-nucleotide pyrophosphorylase (carboxylating): nadC (SF0106).
Step 4: Nicotinate D-ribonucleotide <=> Deamino-NAD+. ATP + Nicotinate D-ribonucleotide <=> Diphosphate + Deamino-NAD+ (R03005, EC 2.7.7.1, 2.7.7.18). Catalysed by nicotinate-nucleotide adenylyltransferase: nadD (SF0642); HTH-type transcriptional regulator, transcriptional repressor of NAD biosynthesis genes: nadR (SF4422).
Step 5: Deamino-NAD+ <=> NAD+. ATP + Deamino-NAD+ + Ammonia <=> AMP + Diphosphate + NAD+ (R00189, EC 6.3.1.5). Catalysed by NAD+ synthase: nadE (SF1486).

Reaction sequence 84 (genes listed for only part of it)
Step 1: Tetrahydrofolate <=> 5,10-Methylenetetrahydrofolate. 5,10-Methylenetetrahydrofolate + Glycine + H2O <=> Tetrahydrofolate + L-Serine (R00945, EC 2.1.2.1). Catalysed by glycine hydroxymethyltransferase: glyA (SF2598).
Step 2: 5,10-Methylenetetrahydrofolate <=> 5,10-Methenyltetrahydrofolate. 5,10-Methylenetetrahydrofolate + NADP+ <=> 5,10-Methenyltetrahydrofolate + NADPH (R01220, EC 1.5.1.5). Catalysed by methylenetetrahydrofolate dehydrogenase (NADP+) / methenyltetrahydrofolate cyclohydrolase: folD (SF0460).
Step 3: 5,10-Methenyltetrahydrofolate <=> 10-Formyltetrahydrofolate. 5,10-Methenyltetrahydrofolate + H2O <=> 10-Formyltetrahydrofolate + H+ (R01655, EC 3.5.4.9). Catalysed by methylenetetrahydrofolate dehydrogenase (NADP+) / methenyltetrahydrofolate cyclohydrolase: folD.
Step 4: 10-Formyltetrahydrofolate <=> Tetrahydrofolate. Reaction R00943. No gene is listed for this step.

Reaction sequence 85 (genes listed for only part of it)
Step 1: Pyruvate <=> (R)-2-Methylmalate. Reaction R07399. No gene is listed for this step.
Step 2: (R)-2-Methylmalate <=> 2-Methylmaleate. (R)-2-Methylmalate <=> 2-Methylmaleate + H2O (R03896, EC 4.2.1.35). Catalysed by 3-isopropylmalate/(R)-2-methylmalate dehydratase large subunit: leuC; 3-isopropylmalate/(R)-2-methylmalate dehydratase small subunit: leuD.
Step 3: 2-Methylmaleate <=> D-erythro-3-Methylmalate. 2-Methylmaleate + H2O <=> D-erythro-3-Methylmalate (R03898, EC 4.2.1.35). Catalysed by 3-isopropylmalate/(R)-2-methylmalate dehydratase large subunit: leuC; 3-isopropylmalate/(R)-2-methylmalate dehydratase small subunit: leuD.
Step 4: D-erythro-3-Methylmalate <=> 2-Oxobutanoate. 2-Oxobutanoate + CO2 + NADH + H+ <=> D-erythro-3-Methylmalate + NAD+ (R00994, EC 1.1.1.85). Catalysed by 3-isopropylmalate dehydrogenase: leuB.

Reaction sequence 86 (genes listed for only part of it)
Step 1: UDP-glucose <=> UDP-glucuronate. Reaction R00286. No gene is listed for this step.
Step 2: UDP-glucuronate <=> UDP-L-Ara4O. Reaction R07658. No gene is listed for this step.
Step 3: UDP-L-Ara4O <=> UDP-L-Ara4N. UDP-L-Ara4O + L-Glutamate <=> UDP-L-Ara4N + 2-Oxoglutarate (R07659, EC 2.6.1.87). Catalysed by UDP-4-amino-4-deoxy-L-arabinose-oxoglutarate aminotransferase: SF2332.
Step 4: UDP-L-Ara4N <=> UDP-L-Ara4FN. Reaction R07660. No gene is listed for this step.
Step 5: UDP-L-Ara4FN <=> Undecaprenyl phosphate alpha-L-Ara4FN. UDP-L-Ara4FN + di-trans,poly-cis-Undecaprenyl phosphate <=> Undecaprenyl phosphate alpha-L-Ara4FN + UDP (R07661, EC 2.4.2.53). Catalysed by undecaprenyl-phosphate 4-deoxy-4-formamido-L-arabinose transferase: SF2333.
Step 6: Undecaprenyl phosphate alpha-L-Ara4FN <=> Undecaprenyl phosphate alpha-L-Ara4N. Undecaprenyl phosphate alpha-L-Ara4FN + H2O <=> Undecaprenyl phosphate alpha-L-Ara4N + Formate (R07662, EC 3.5.1.-). Catalysed by undecaprenyl phosphate-alpha-L-ara4FN deformylase: SF2335.

Reaction sequence 87 (genes listed for only part of it)
Step 1: L-Methionine <=> S-Adenosyl-L-methionine. Orthophosphate + Diphosphate + S-Adenosyl-L-methionine <=> ATP + L-Methionine + H2O (R00177, EC 2.5.1.6). Catalysed by S-adenosylmethionine synthetase: metK (SF2933).
Step 2: S-Adenosyl-L-methionine <=> S-Adenosyl-L-homocysteine. Reaction R10404. No gene is listed for this step.
Step 3: S-Adenosyl-L-homocysteine <=> S-Ribosyl-L-homocysteine. S-Adenosyl-L-homocysteine + H2O <=> S-Ribosyl-L-homocysteine + Adenine (R00194, EC 3.2.2.9). Catalysed by adenosylhomocysteine nucleosidase: pfs (SF0151).
Step 4: S-Ribosyl-L-homocysteine <=> L-Homocysteine. S-Ribosyl-L-homocysteine <=> (S)-4,5-Dihydroxypentane-2,3-dione + L-Homocysteine (R01291, EC 4.4.1.21). Catalysed by S-ribosylhomocysteine lyase: ygaG (SF2714).
Step 5: L-Homocysteine <=> L-Cystathionine. Reaction R10305. No gene is listed for this step.
Step 6: L-Cystathionine <=> L-Cysteine. Reaction R01001. No gene is listed for this step.

Reaction sequence 88 (genes listed for only part of it)
Step 1: L-Arginine <=> N2-Succinyl-L-arginine. Succinyl-CoA + L-Arginine <=> CoA + N2-Succinyl-L-arginine (R00832, EC 2.3.1.109). Catalysed by arginine N-succinyltransferase: SF1479.
Step 2: N2-Succinyl-L-arginine <=> N2-Succinyl-L-ornithine. Reaction R04189. No gene is listed for this step.
Step 3: N2-Succinyl-L-ornithine <=> N-Succinyl-L-glutamate 5-semialdehyde. Reaction R04217. No gene is listed for this step.
Step 4: N-Succinyl-L-glutamate 5-semialdehyde <=> N-Succinyl-L-glutamate. N-Succinyl-L-glutamate 5-semialdehyde + NAD+ + H2O <=> N-Succinyl-L-glutamate + NADH + H+ (R05049, EC 1.2.1.71). Catalysed by succinylglutamic semialdehyde dehydrogenase: SF1480.
Step 5: N-Succinyl-L-glutamate <=> L-Glutamate. N-Succinyl-L-glutamate + H2O <=> L-Glutamate + Succinate (R00411, EC 3.5.1.96). Catalysed by succinylglutamate desuccinylase: ydjS (SF1482).

Reaction sequence 89 (genes listed for only part of it)
Step 1: GMP <=> Guanosine. GMP + H2O <=> Guanosine + Orthophosphate (R01227, EC 3.1.3.5, 3.1.3.-). Catalysed by 5'/3'-nucleotidase: surE; 5'-nucleotidase / UDP-sugar diphosphatase: ushA; GMP/IMP 5'-nucleotidase: yrfG.
Step 2: Guanosine <=> Guanine. Guanosine + Orthophosphate <=> Guanine + alpha-D-Ribose 1-phosphate (R02147, EC 2.4.2.1). Catalysed by purine-nucleoside phosphorylase: deoD; purine-nucleoside/S-methyl-5'-thioadenosine phosphorylase / adenosine deaminase: yfiH; purine/pyrimidine-nucleoside phosphorylase: yaiE.
Step 3: Guanine <=> Xanthine. Reaction R01676. No gene is listed for this step.
Step 4: Xanthine <=> Urate. Reaction R02103 (SF2868, ygeT, SF2870), as in step 7 of reaction sequence 31.

Name of this pathway: Metabolic pathways - Shigella flexneri 301 (serotype 2a)
KEGG pathway sfl01100
